AGORA2 Acinetobacter baumannii ZWS1122: Drug metabolism
Organism: Acinetobacter baumannii ZWS1122
6 reactions and 2 genes.

- Chloramphenicol + H+ + NADPH <=> H2O + NADP+ + Nitrosochloramphenicol in the cytosol. Chloramphenicol Microbiota nitroreduction, encoded by 1223564.3.2489.peg or 1223564.3.2983.peg.
- 4 H+ [cytosol] + 0.5 O2 [cytosol] + Ubiquinol-8 [cytosol] => H2O [cytosol] + 4 H+ [periplasm] + Ubiquinone-8 [cytosol]. Cytochrome Cbb3 oxidase (Ubiquinol), periplasmatic, no gene assigned.
- Clonazepam + 3 H+ + 3 NADPH <=> 7-Aminoclonazepam + 2 H2O + 3 NADP+ in the cytosol. Clonazepam Microbiota nitroreduction, encoded by 1223564.3.2489.peg or 1223564.3.2983.peg.
- ATP [cytosol] + H2O [cytosol] + potassium [periplasm] => ADP [cytosol] + H+ [periplasm] + potassium [cytosol] + phosphate [cytosol]. H+/K+ Gastric/Non-Gastric P-ATPase And ABC ATPase, periplasmatic (EC 3.6.3.10, 3.6.3.12), no gene assigned.
- 3 H+ + 3 NADPH + Nitrazepam, Benzalin, Neozepam <=> 7-Amino Nitrozepam + 2 H2O + 3 NADP+ in the cytosol. Nitrazepam Microbiota nitroreduction, encoded by 1223564.3.2489.peg or 1223564.3.2983.peg.
- 2 H+ [periplasm] + NADH [cytosol] + NADP+ [cytosol] => 2 H+ [cytosol] + NAD+ [cytosol] + NADPH [cytosol]. NAD(P) transhydrogenase, periplasmatic (EC 1.6.1.1), no gene assigned.

Genes: 1223564.3.2489.peg, 1223564.3.2983.peg